A KEGG organism pathway
Organism: Streptomyces ficellus (Prokaryotes > Bacteria > Actinomycetota > Streptomyces)
Projected from a reference pathway through KEGG orthologs, so not all of it need apply to this organism.

Reaction sequence 1
Step 1: ADP => dADP. dADP + Thioredoxin disulfide + H2O <=> Thioredoxin + ADP (R02017, EC 1.17.4.1). Catalysed by ribonucleoside-diphosphate reductase alpha chain: EIZ62_07515, EIZ62_10670; ribonucleoside-diphosphate reductase beta chain: EIZ62_10675.
Step 2: dADP <=> dATP. ATP + dADP <=> ADP + dATP (R01137, EC 2.7.4.6). Catalysed by nucleoside-diphosphate kinase: EIZ62_22185.
Step 3: New starting compound: GDP => dGDP. dGDP + Thioredoxin disulfide + H2O <=> GDP + Thioredoxin (R02019, EC 1.17.4.1). Catalysed by ribonucleoside-diphosphate reductase alpha chain: EIZ62_07515, EIZ62_10670; ribonucleoside-diphosphate reductase beta chain: EIZ62_10675.
Step 4: dGDP <=> dGTP. ATP + dGDP <=> ADP + dGTP (R01857, EC 2.7.4.6). Catalysed by nucleoside-diphosphate kinase: EIZ62_22185.
Step 5: New starting compound: CDP => dCDP. dCDP + Thioredoxin disulfide + H2O <=> Thioredoxin + CDP (R02024, EC 1.17.4.1). Catalysed by ribonucleoside-diphosphate reductase alpha chain: EIZ62_07515, EIZ62_10670; ribonucleoside-diphosphate reductase beta chain: EIZ62_10675.
Step 6: dCDP <=> dCTP. ATP + dCDP <=> ADP + dCTP (R02326, EC 2.7.4.6). Catalysed by nucleoside-diphosphate kinase: EIZ62_22185.
Step 7: New starting compound: UDP <=> dUDP. dUDP + Thioredoxin disulfide + H2O <=> Thioredoxin + UDP (R02018, EC 1.17.4.1). Catalysed by ribonucleoside-diphosphate reductase alpha chain: EIZ62_07515, EIZ62_10670; ribonucleoside-diphosphate reductase beta chain: EIZ62_10675.
Step 8: dUDP <=> dUTP. ATP + dUDP <=> ADP + dUTP (R02331, EC 2.7.4.6). Catalysed by nucleoside-diphosphate kinase: EIZ62_22185.

Reaction sequence 2
Step 1: UDP <=> dUDP. Reaction R02018 (EIZ62_07515, EIZ62_10670, EIZ62_10675), as in step 7 of reaction sequence 1.
Step 2: dUDP <=> dUTP. Reaction R02331 (EIZ62_22185), as in step 8 of reaction sequence 1.
Step 3: dUTP => dUMP. dUTP + H2O <=> dUMP + Diphosphate (R02100, EC 3.6.1.23). Catalysed by dUTP diphosphatase: EIZ62_07260.
Step 4: dUMP => dTMP. 5,10-Methylenetetrahydrofolate + dUMP + NADPH + H+ <=> Tetrahydrofolate + dTMP + NADP+ (R06613, EC 2.1.1.148). Catalysed by thymidylate synthase (FAD): EIZ62_07835.
Step 5: dTMP => dTDP. ATP + dTMP <=> ADP + dTDP (R02094, EC 2.7.4.9). Catalysed by dTMP kinase: EIZ62_14620.
Step 6: dTDP <=> dTTP. ATP + dTDP <=> ADP + dTTP (R02093, EC 2.7.4.6). Catalysed by nucleoside-diphosphate kinase: EIZ62_22185.

Reaction sequence 3
Step 1: IMP => Xanthosine 5'-phosphate. IMP + NAD+ + H2O <=> Xanthosine 5'-phosphate + NADH + H+ (R01130, EC 1.1.1.205). Catalysed by IMP dehydrogenase: EIZ62_12675, guaB (EIZ62_12680).
Step 2: Xanthosine 5'-phosphate => GMP. ATP + Xanthosine 5'-phosphate + Ammonia <=> AMP + Diphosphate + GMP (R01230, EC 6.3.5.2). Catalysed by GMP synthase (glutamine-hydrolysing): EIZ62_12605. Alternatively: ATP + Xanthosine 5'-phosphate + L-Glutamine + H2O <=> AMP + Diphosphate + GMP + L-Glutamate (R01231, EC 6.3.5.2). Catalysed by GMP synthase (glutamine-hydrolysing): EIZ62_12605.
Step 3: GMP <=> GDP. ATP + GMP <=> ADP + GDP (R00332, EC 2.7.4.8). Catalysed by guanylate kinase: EIZ62_27845.
Step 4: GDP <=> GTP. ATP + GDP <=> ADP + GTP (R00330, EC 2.7.4.6). Catalysed by nucleoside-diphosphate kinase: EIZ62_22185.

Reaction sequence 4
Step 1: UMP <=> UDP. ATP + UMP <=> ADP + UDP (R00158, EC 2.7.4.22). Catalysed by uridylate kinase: EIZ62_08320.
Step 2: UDP <=> UTP. ATP + UDP <=> ADP + UTP (R00156, EC 2.7.4.6). Catalysed by nucleoside-diphosphate kinase: EIZ62_22185.
Step 3: UTP => CTP. ATP + UTP + Ammonia <=> ADP + Orthophosphate + CTP (R00571, EC 6.3.4.2). Catalysed by CTP synthase: EIZ62_26235. Alternatively: ATP + UTP + L-Glutamine + H2O <=> ADP + Orthophosphate + CTP + L-Glutamate (R00573, EC 6.3.4.2). Catalysed by CTP synthase: EIZ62_26235.
Step 4: CTP <=> CDP. ATP + CDP <=> ADP + CTP (R00570, EC 2.7.4.6). Catalysed by nucleoside-diphosphate kinase: EIZ62_22185.

Reaction sequence 5 (genes listed for only part of it)
Step 1: AMP => IMP. Reaction R00181. No gene is listed for this step.
Step 2: IMP => Inosine. IMP + H2O <=> Inosine + Orthophosphate (R01126, EC 3.1.3.5). Catalysed by 5'-nucleotidase: EIZ62_17550; 5'-nucleotidase: EIZ62_21225.
Step 3: From the substrate of step 1: AMP => Adenosine. AMP + H2O <=> Adenosine + Orthophosphate (R00183, EC 3.1.3.5). Catalysed by 5'-nucleotidase: EIZ62_17550; 5'-nucleotidase: EIZ62_21225.
Step 4: Adenosine => Inosine. Adenosine + H2O <=> Inosine + Ammonia (R01560, EC 3.5.4.4). Catalysed by adenosine deaminase: EIZ62_05380, EIZ62_12050, EIZ62_13175; purine-nucleoside/S-methyl-5'-thioadenosine phosphorylase / adenosine deaminase: pgeF (EIZ62_24725).
Step 5: Inosine <=> Hypoxanthine. Inosine + Orthophosphate <=> Hypoxanthine + alpha-D-Ribose 1-phosphate (R01863, EC 2.4.2.1). Catalysed by purine-nucleoside phosphorylase: EIZ62_11970; purine-nucleoside/S-methyl-5'-thioadenosine phosphorylase / adenosine deaminase: pgeF.
Step 6: Hypoxanthine => Xanthine. Hypoxanthine + NAD+ + H2O <=> Xanthine + NADH + H+ (R01768, EC 1.17.1.4). Catalysed by xanthine dehydrogenase YagR molybdenum-binding subunit: EIZ62_06255; xanthine dehydrogenase YagS FAD-binding subunit: EIZ62_06260; xanthine dehydrogenase small subunit: EIZ62_29815; xanthine dehydrogenase large subunit: xdhB (EIZ62_29810); xanthine dehydrogenase YagT iron-sulfur-binding subunit: EIZ62_06265.
Step 7: Xanthine => Urate. Xanthine + NAD+ + H2O <=> Urate + NADH + H+ (R02103, EC 1.17.1.4). Catalysed by xanthine dehydrogenase YagR molybdenum-binding subunit: EIZ62_06255; xanthine dehydrogenase YagS FAD-binding subunit: EIZ62_06260; xanthine dehydrogenase small subunit: EIZ62_29815; xanthine dehydrogenase large subunit: xdhB; xanthine dehydrogenase YagT iron-sulfur-binding subunit: EIZ62_06265.

Reaction sequence 6
Step 1: IMP => N6-(1,2-Dicarboxyethyl)-AMP. GTP + IMP + L-Aspartate <=> GDP + Orthophosphate + N6-(1,2-Dicarboxyethyl)-AMP (R01135, EC 6.3.4.4). Catalysed by adenylosuccinate synthase: EIZ62_15010.
Step 2: N6-(1,2-Dicarboxyethyl)-AMP => AMP. N6-(1,2-Dicarboxyethyl)-AMP <=> Fumarate + AMP (R01083, EC 4.3.2.2). Catalysed by adenylosuccinate lyase: EIZ62_28745.
Step 3: AMP <=> ADP. ATP + AMP <=> 2 ADP (R00127, EC 2.7.4.3). Catalysed by adenylate kinase: EIZ62_12905.
Step 4: ADP <=> ATP. ATP + NDP <=> ADP + Nucleoside triphosphate (R00331, EC 2.7.4.6). Catalysed by nucleoside-diphosphate kinase: EIZ62_22185.

Reaction sequence 7 (genes listed for only part of it)
Step 1: GMP => Guanosine. GMP + H2O <=> Guanosine + Orthophosphate (R01227, EC 3.1.3.5). Catalysed by 5'-nucleotidase: EIZ62_17550; 5'-nucleotidase: EIZ62_21225.
Step 2: Guanosine <=> Guanine. Guanosine + Orthophosphate <=> Guanine + alpha-D-Ribose 1-phosphate (R02147, EC 2.4.2.1). Catalysed by purine-nucleoside phosphorylase: EIZ62_11970; purine-nucleoside/S-methyl-5'-thioadenosine phosphorylase / adenosine deaminase: pgeF.
Step 3: Guanine => Xanthine. Reaction R01676. No gene is listed for this step.
Step 4: Xanthine => Urate. Reaction R02103 (EIZ62_06255, EIZ62_06260, EIZ62_29815, xdhB, EIZ62_06265), as in step 7 of reaction sequence 5.

Further reactions
Adenine <=> AMP. AMP + Diphosphate <=> Adenine + 5-Phospho-alpha-D-ribose 1-diphosphate (R00190, EC 2.4.2.7). Catalysed by adenine phosphoribosyltransferase: EIZ62_27665.
Adenine => Hypoxanthine. Adenine + H2O <=> Hypoxanthine + Ammonia (R01244, EC 3.5.4.2). Catalysed by adenine deaminase: EIZ62_22525.
Hypoxanthine => IMP. IMP + Diphosphate <=> Hypoxanthine + 5-Phospho-alpha-D-ribose 1-diphosphate (R01132, EC 2.4.2.8). Catalysed by hypoxanthine phosphoribosyltransferase: hpt (EIZ62_14245).
GMP => IMP. IMP + Ammonia + NADP+ <=> GMP + NADPH + H+ (R01134, EC 1.7.1.7). Catalysed by GMP reductase: EIZ62_27900.
dGTP => Deoxyguanosine. dGTP + H2O <=> Deoxyguanosine + Triphosphate (R01856, EC 3.1.5.1). Catalysed by dGTPase: EIZ62_22825.
dGMP => Deoxyguanosine. dGMP + H2O <=> Deoxyguanosine + Orthophosphate (R01968, EC 3.1.3.5). Catalysed by 5'-nucleotidase: EIZ62_17550; 5'-nucleotidase: EIZ62_21225.
Deoxyguanosine <=> Guanine. Deoxyguanosine + Orthophosphate <=> Guanine + 2-Deoxy-D-ribose 1-phosphate (R01969, EC 2.4.2.1). Catalysed by purine-nucleoside phosphorylase: EIZ62_11970.
Guanine => GMP. GMP + Diphosphate <=> Guanine + 5-Phospho-alpha-D-ribose 1-diphosphate (R01229, EC 2.4.2.8). Catalysed by hypoxanthine phosphoribosyltransferase: hpt.
dGMP <=> dGDP. ATP + dGMP <=> ADP + dGDP (R02090, EC 2.7.4.8). Catalysed by guanylate kinase: EIZ62_27845.
Cytosine => Uracil. Cytosine + H2O <=> Uracil + Ammonia (R00974, EC 3.5.4.1). Catalysed by cytosine/creatinine deaminase: EIZ62_13210; cytosine/creatinine deaminase: EIZ62_13685.
Uracil => UMP. UMP + Diphosphate <=> Uracil + 5-Phospho-alpha-D-ribose 1-diphosphate (R00966, EC 2.4.2.9). Catalysed by uracil phosphoribosyltransferase: EIZ62_16915; pyrimidine operon attenuation protein / uracil phosphoribosyltransferase: pyrR (EIZ62_27800).
UMP => Uridine. UMP + H2O <=> Uridine + Orthophosphate (R00963, EC 3.1.3.5). Catalysed by 5'-nucleotidase: EIZ62_17550; 5'-nucleotidase: EIZ62_21225.
Uridine => Uracil. Uridine + H2O <=> Uracil + D-Ribose (R01080, EC 3.2.2.3). Catalysed by inosine/uridine nucleosidase: EIZ62_15555.
CMP => Cytidine. CMP + H2O <=> Cytidine + Orthophosphate (R00511, EC 3.1.3.5). Catalysed by 5'-nucleotidase: EIZ62_17550; 5'-nucleotidase: EIZ62_21225.
CMP <=> CDP. ATP + CMP <=> ADP + CDP (R00512, EC 2.7.4.25). Catalysed by CMP/dCMP kinase: EIZ62_26315.
Cytidine => Uridine. Cytidine + H2O <=> Uridine + Ammonia (R01878, EC 3.5.4.5). Catalysed by cytidine deaminase: EIZ62_12095.
dUMP => dUDP. ATP + dUMP <=> ADP + dUDP (R02098, EC 2.7.4.9). Catalysed by dTMP kinase: EIZ62_14620.
dUMP => Deoxyuridine. dUMP + H2O <=> Deoxyuridine + Orthophosphate (R02102, EC 3.1.3.5). Catalysed by 5'-nucleotidase: EIZ62_17550; 5'-nucleotidase: EIZ62_21225.
Deoxyuridine => dUMP. ATP + Deoxyuridine <=> ADP + dUMP (R02099, EC 2.7.1.21). Catalysed by thymidine kinase: EIZ62_07340.
dCMP => Deoxycytidine. dCMP + H2O <=> Deoxycytidine + Orthophosphate (R01664, EC 3.1.3.5). Catalysed by 5'-nucleotidase: EIZ62_17550; 5'-nucleotidase: EIZ62_21225.
dCMP <=> dCDP. ATP + dCMP <=> ADP + dCDP (R01665, EC 2.7.4.25). Catalysed by CMP/dCMP kinase: EIZ62_26315.
Deoxycytidine => Deoxyuridine. Deoxycytidine + H2O <=> Deoxyuridine + Ammonia (R02485, EC 3.5.4.5). Catalysed by cytidine deaminase: EIZ62_12095.
dCTP => dUTP. dCTP + H2O <=> dUTP + Ammonia (R02325, EC 3.5.4.13). Catalysed by dCTP deaminase: EIZ62_15195.
dTMP => Thymidine. dTMP + H2O <=> Thymidine + Orthophosphate (R01569, EC 3.1.3.5). Catalysed by 5'-nucleotidase: EIZ62_17550; 5'-nucleotidase: EIZ62_21225.
Thymidine => dTMP. ATP + Thymidine <=> ADP + dTMP (R01567, EC 2.7.1.21). Catalysed by thymidine kinase: EIZ62_07340.
Thymidine <=> Thymine. Thymidine + Orthophosphate <=> Thymine + 2-Deoxy-D-ribose 1-phosphate (R01570, EC 2.4.2.4). Catalysed by thymidine phosphorylase: EIZ62_12090.
dTTP => dTMP. dTTP + H2O <=> dTMP + Diphosphate (R11323, EC 3.6.1.-). Catalysed by nucleoside triphosphate pyrophosphatase: EIZ62_11935.
Inosine => Hypoxanthine. Inosine + H2O <=> Hypoxanthine + D-Ribose (R01770, EC 3.2.2.2). Catalysed by inosine/uridine nucleosidase: EIZ62_15555.
Adenosine <=> AMP. ATP + Adenosine <=> ADP + AMP (R00185, EC 2.7.1.20). Catalysed by adenosine kinase: EIZ62_03980, EIZ62_24315.
Adenosine <=> Adenine. Adenosine + Orthophosphate <=> Adenine + alpha-D-Ribose 1-phosphate (R01561, EC 2.4.2.1). Catalysed by purine-nucleoside phosphorylase: EIZ62_11970; purine-nucleoside/S-methyl-5'-thioadenosine phosphorylase / adenosine deaminase: pgeF.
Xanthine => Xanthosine 5'-phosphate. Xanthosine 5'-phosphate + Diphosphate <=> Xanthine + 5-Phospho-alpha-D-ribose 1-diphosphate (R02142, EC 2.4.2.8). Catalysed by hypoxanthine phosphoribosyltransferase: hpt.
Xanthosine 5'-phosphate => Xanthosine. Xanthosine 5'-phosphate + H2O <=> Xanthosine + Orthophosphate (R02719, EC 3.1.3.5). Catalysed by 5'-nucleotidase: EIZ62_17550; 5'-nucleotidase: EIZ62_21225.
Xanthosine <=> Xanthine. Xanthosine + Orthophosphate <=> Xanthine + alpha-D-Ribose 1-phosphate (R02297, EC 2.4.2.1). Catalysed by purine-nucleoside phosphorylase: EIZ62_11970.
UTP => UMP. UTP + H2O <=> UMP + Diphosphate (R00662, EC 3.6.1.-). Catalysed by nucleoside triphosphate pyrophosphatase: EIZ62_11935.
CTP => CMP. CTP + H2O <=> CMP + Diphosphate (R00515, EC 3.6.1.-). Catalysed by nucleoside triphosphate pyrophosphatase: EIZ62_11935.
XTP => Xanthosine 5'-phosphate. XTP + H2O <=> Xanthosine 5'-phosphate + Diphosphate (R02720, EC 3.6.1.66). Catalysed by XTP/dITP diphosphohydrolase: rdgB (EIZ62_20920).
dIDP <=> dITP. ATP + dIDP <=> ADP + dITP (R03530, EC 2.7.4.6). Catalysed by nucleoside-diphosphate kinase: EIZ62_22185.
dITP => 2'-Deoxyinosine 5'-phosphate. dITP + H2O <=> 2'-Deoxyinosine 5'-phosphate + Diphosphate (R03531, EC 3.6.1.66). Catalysed by XTP/dITP diphosphohydrolase: rdgB.
2'-Deoxyinosine 5'-phosphate => Deoxyinosine. 2'-Deoxyinosine 5'-phosphate + H2O <=> Deoxyinosine + Orthophosphate (R12958, EC 3.1.3.5). Catalysed by 5'-nucleotidase: EIZ62_17550; 5'-nucleotidase: EIZ62_21225.
Deoxyinosine <=> Hypoxanthine. Deoxyinosine + Orthophosphate <=> Hypoxanthine + 2-Deoxy-D-ribose 1-phosphate (R02748, EC 2.4.2.1). Catalysed by purine-nucleoside phosphorylase: EIZ62_11970.
IDP <=> ITP. ATP + IDP <=> ADP + ITP (R00722, EC 2.7.4.6). Catalysed by nucleoside-diphosphate kinase: EIZ62_22185.
dAMP <=> dADP. ATP + dAMP <=> ADP + dADP (R01547, EC 2.7.4.3). Catalysed by adenylate kinase: EIZ62_12905.
dAMP => Deoxyadenosine. dAMP + H2O <=> Deoxyadenosine + Orthophosphate (R02088, EC 3.1.3.5). Catalysed by 5'-nucleotidase: EIZ62_17550; 5'-nucleotidase: EIZ62_21225.
Deoxyadenosine => Deoxyinosine. Deoxyadenosine + H2O <=> Deoxyinosine + Ammonia (R02556, EC 3.5.4.4). Catalysed by adenosine deaminase: EIZ62_05380, EIZ62_12050, EIZ62_13175.
Deoxyadenosine <=> Adenine. Deoxyadenosine + Orthophosphate <=> Adenine + 2-Deoxy-D-ribose 1-phosphate (R02557, EC 2.4.2.1). Catalysed by purine-nucleoside phosphorylase: EIZ62_11970.

The pathway described above: Nucleotide metabolism - Streptomyces ficellus
KEGG pathway sfic01232
Class: Pathway map

Modules complete in this genome
Adenine ribonucleotide biosynthesis, IMP => ADP,ATP (M00049)
Guanine ribonucleotide biosynthesis, IMP => GDP,GTP (M00050)
Pyrimidine ribonucleotide biosynthesis, UMP => UDP/UTP,CDP/CTP (M00052)
Deoxyribonucleotide biosynthesis, ADP/GDP/CDP/UDP => dATP/dGTP/dCTP/dUTP (M00053)
Pyrimidine deoxyribonucleotide biosynthesis, UDP => dTTP (M00938)
Adenine ribonucleotide degradation, AMP => Urate (M00958)
